Thiamine metabolism in Levilactobacillus brevis
Subsystem of Lactobacillus brevis strain G101 (Tjmoutinho/Lactobacillus), a genome-scale metabolic model of Levilactobacillus brevis. It holds 7 reactions and 8 genes.
The model file names no subsystems; reactions are grouped by the subsystem or pathway that their identifiers have in BiGG, VMH, KEGG or MetaCyc, so a group may be only a fragment of its pathway.

1. ATP:thiamine diphosphotransferase (rxn00440_c), EC 2.7.6.2
   ATP + Thiamin <-> AMP + TPP + H+  (cytosol)
   Genes: 1580__SBML_DOTqSBML_DOT__peg_._1024

2. ATP:thiamin-phosphate phosphotransferase (rxn00438_c), EC 2.7.4.16
   ATP + H+ + Thiamine phosphate <-> ADP + TPP  (cytosol)
   Genes: 1580__SBML_DOTqSBML_DOT__peg_._1129

3. Thiamin hydrolase (rxn01537_c), EC 3.5.99.2
   H2O + Thiamin -> H+ + Toxopyrimidine + 4-Methyl-5--2-hydroxyethyl-thiazole  (cytosol)
   Genes: 1580__SBML_DOTqSBML_DOT__peg_._1792 or 1580__SBML_DOTqSBML_DOT__peg_._696

4. ATP:4-amino-5-hydroxymethyl-2-methylpyrimidine 5-phosphotransferase (rxn02484_c), EC 2.7.1.49
   ATP + Toxopyrimidine <-> ADP + H+ + 4-Amino-5-phosphomethyl-2-methylpyrimidine  (cytosol)
   Genes: 1580__SBML_DOTqSBML_DOT__peg_._1894 or 1580__SBML_DOTqSBML_DOT__peg_._2058

5. ATP:4-amino-2-methyl-5-phosphomethylpyrimidine phosphotransferase (rxn03108_c), EC 2.7.4.7
   ATP + H+ + 4-Amino-5-phosphomethyl-2-methylpyrimidine <-> ADP + 4-Amino-2-methyl-5-diphosphomethylpyrimidine  (cytosol)
   Genes: 1580__SBML_DOTqSBML_DOT__peg_._1894 or 1580__SBML_DOTqSBML_DOT__peg_._2058

6. 2-methyl-4-amino-5-hydroxymethylpyrimidine-diphosphate:4-methyl-5-(2-phosphoethyl)-thiazole 2-methyl-4-aminopyridine-5-methenyltransferase (rxn02305_c), EC 2.5.1.3
   4-Methyl-5--2-phosphoethyl-thiazole + 4-Amino-2-methyl-5-diphosphomethylpyrimidine <-> PPi + Thiamine phosphate  (cytosol)
   Genes: 1580__SBML_DOTqSBML_DOT__peg_._2057

7. ATP:4-methyl-5-(2-hydroxyethyl)-thiazole 2-phosphotransferase (rxn03075_c), EC 2.7.1.50
   ATP + 4-Methyl-5--2-hydroxyethyl-thiazole <-> ADP + H+ + 4-Methyl-5--2-phosphoethyl-thiazole  (cytosol)
   Genes: 1580__SBML_DOTqSBML_DOT__peg_._2059

Genes: 1580__SBML_DOTqSBML_DOT__peg_._2057, 1580__SBML_DOTqSBML_DOT__peg_._1894, 1580__SBML_DOTqSBML_DOT__peg_._2058, 1580__SBML_DOTqSBML_DOT__peg_._1024, 1580__SBML_DOTqSBML_DOT__peg_._1792, 1580__SBML_DOTqSBML_DOT__peg_._696, 1580__SBML_DOTqSBML_DOT__peg_._2059, 1580__SBML_DOTqSBML_DOT__peg_._1129